linustatin bioactivation in Serinicoccus marinus
Subsystem of Serinicoccus-marinus (paromita98/RECONSTRUCTION-OF-GENOME-SCALE-METABOLIC-MODEL), a genome-scale metabolic model of Serinicoccus marinus. It holds 15 reactions and 1 gene.

reaction | equation | compartment | EC | gene rule | PMID
rxn00020_c0: cellobiose glucohydrolase | H2O + CELB → 2 beta-D-Glucose | cytosol | 3.2.1.21 | NZ_CP043808_1_1157614_1159017 | -
rxn00222_c0: cellobiose glucohydrolase | H2O + CELB → 2 D-Glucose | cytosol | 3.2.1.21 | NZ_CP043808_1_1157614_1159017 | -
rxn09978_c0: beta-glucosidase (methyl-alpha-D-glucoside) | H2O + alpha-Methyl-D-glucoside ⇌ D-Glucose + Methanol | cytosol | 3.2.1.21 | NZ_CP043808_1_1157614_1159017 | -
rxn09979_c0: beta-glucosidase | H2O + beta-Methylglucoside ⇌ D-Glucose + Methanol | cytosol | 3.2.1.21 | NZ_CP043808_1_1157614_1159017 | -
rxn03402_c0: beta-D-Glucosyl-2-coumarinate glucohydrolase | H2O + beta-D-Glucosyl-2-coumarinate → D-Glucose + 2-Coumarinate | cytosol | 3.2.1.21 | NZ_CP043808_1_1157614_1159017 | -
rxn06403_c0: D-Glucoside glucohydrolase | H2O + D-Glucoside → D-Glucose + ROH | cytosol | 3.2.1.21 | NZ_CP043808_1_1157614_1159017 | -
rxn06823_c0: Cyanoglycoside glucohydrolase | H2O + Cyanoglycoside → D-Glucose + Cyanohydrin | cytosol | 3.2.1.21 | NZ_CP043808_1_1157614_1159017 | -
rxn15007_c0: cellobiose glucohydrolase | H2O + beta-Cellobiose → 2 beta-D-Glucose | cytosol | 3.2.1.21 | NZ_CP043808_1_1157614_1159017 | -
rxn15033_c0: cellobiose glucohydrolase | H2O + alpha-Cellobiose → 2 ALPHA-D-GLUCOSE | cytosol | 3.2.1.21 | NZ_CP043808_1_1157614_1159017 | -
rxn15501_c0: Cyanoglycoside glucohydrolase | H2O + Cyanoglycoside → beta-D-Glucose + Cyanohydrin | cytosol | 3.2.1.21 | NZ_CP043808_1_1157614_1159017 | -
rxn15502_c0: Cyanoglycoside glucohydrolase | H2O + Cyanoglycoside → Cyanohydrin + ALPHA-D-GLUCOSE | cytosol | 3.2.1.21 | NZ_CP043808_1_1157614_1159017 | -
rxn15505_c0: beta-D-Glucosyl-2-coumarinate glucohydrolase | H2O + beta-D-Glucosyl-2-coumarinate → beta-D-Glucose + 2-Coumarinate | cytosol | 3.2.1.21 | NZ_CP043808_1_1157614_1159017 | -
rxn15506_c0: beta-D-Glucosyl-2-coumarinate glucohydrolase | H2O + beta-D-Glucosyl-2-coumarinate → 2-Coumarinate + ALPHA-D-GLUCOSE | cytosol | 3.2.1.21 | NZ_CP043808_1_1157614_1159017 | -
rxn15575_c0: 1,4-beta-D-Glucan glucohydrolase | H2O + Cellulose → beta-D-Glucose | cytosol | 3.2.1.21 | NZ_CP043808_1_1157614_1159017 | -
rxn90112_c0: Extracellular cellulose degradation | 499 H2O + Cellulose-e0 → 500 D-Glucose | extracellular space | 3.2.1.21 | NZ_CP043808_1_1157614_1159017 | -